Organism: Homo sapiens
Category: Metabolite Pathway / Metabolic

Summary:
A triglyceride (TG, triacylglycerol, TAG, or triacylglyceride) is an ester derived from glycerol and three fatty acids. Triglycerides are the main constituents of body fat in humans and other animals, as well as vegetable fat. They are also present in the blood to enable the bidirectional transference of adipose fat and blood glucose from the liver, and are a major component of human skin oils. (Wikipedia) De novo biosynthesis of triglycerides is also known as the phosphatidic acid pathway, and it is mainly associated with the liver and adipose tissue. All membrane-localized enzymes are coloured dark green in the image. First, dihydroxyacetone phosphate (or glycerone phosphate) from glycolysis is used by the cytosolic enzyme glycerol-3-phosphate dehydrogenase [NAD(+)] to synthesize sn-glycerol 3-phosphate. Second, the mitochondrial outer membrane enzyme glycerol-3-phosphate acyltransferase esterifies an acyl-group to the sn-1 position of sn-glycerol 3-phosphate to form 1-acyl-sn-glycerol 3-phosphate (lysophosphatidic acid or LPA). The next three steps are localized to the endoplasmic reticulum membrane. The enzyme 1-acyl-sn-glycerol-3-phosphate acyltransferase converts LPA into phosphatidic acid (1,2-diacyl-sn-glycerol 3-phosphate) by esterifying an acyl-group to the sn-2 position of the glycerol backbone. Next, magnesium-dependent phosphatidate phosphatase catalyzes the conversion of phosphatidic acid into diacylglycerol. Last, the enzyme diacylglycerol O-acyltransferase synthesizes triacylglycerol from diacylglycerol and a fatty acyl-CoA.

Proteins:
Glycerol-3-phosphate acyltransferase 1, mitochondrial (GPAM, Q9HCL2); Glycerol-3-phosphate dehydrogenase [NAD(+)], cytoplasmic (GPD1, P21695); 1-acyl-sn-glycerol-3-phosphate acyltransferase alpha (AGPAT1, Q99943); Diacylglycerol O-acyltransferase 1 (DGAT1, O75907); Phosphatidate phosphatase LPIN1 (LPIN1, Q14693)

Metabolites:
Coenzyme A; DG(24:1(15Z)/18:2(9Z,12Z)/0:0); Dihydroxyacetone phosphate; Glycerol 3-phosphate; Hydrogen Ion; LPA(24:1(15Z)/0:0); Linoleoyl-CoA; NAD; NADH; Nervonoyl-CoA; PA(24:1(15Z)/18:2(9Z,12Z)); Phosphate; TG(24:1(15Z)/18:2(9Z,12Z)/18:3(9Z,12Z,15Z)); Water; alpha-Linolenoyl-CoA

Steps:
1. NADH + Dihydroxyacetone phosphate + Hydrogen Ion => NAD + Glycerol 3-phosphate; catalysed by Glycerol-3-phosphate dehydrogenase [NAD(+)], cytoplasmic (GPD1)
2. Nervonoyl-CoA + Glycerol 3-phosphate => Coenzyme A + LPA(24:1(15Z)/0:0); catalysed by Glycerol-3-phosphate acyltransferase 1, mitochondrial (GPAM)
3. Linoleoyl-CoA + LPA(24:1(15Z)/0:0) => Coenzyme A + PA(24:1(15Z)/18:2(9Z,12Z)); catalysed by 1-acyl-sn-glycerol-3-phosphate acyltransferase alpha (AGPAT1)
4. Water + PA(24:1(15Z)/18:2(9Z,12Z)) => DG(24:1(15Z)/18:2(9Z,12Z)/0:0) + Phosphate; catalysed by Phosphatidate phosphatase LPIN1 (LPIN1)
5. alpha-Linolenoyl-CoA + DG(24:1(15Z)/18:2(9Z,12Z)/0:0) => Coenzyme A + TG(24:1(15Z)/18:2(9Z,12Z)/18:3(9Z,12Z,15Z)); catalysed by Diacylglycerol O-acyltransferase 1 (DGAT1)

Linked pathways:
Glycolysis via Dihydroxyacetone phosphate

References:
PMID 18238778, PMID 21873652, PMID 16214399, PMID 8944226, PMID 24549054, PMID 7772607, PMID 14702039, PMID 17974005

Pathway: De Novo Triacylglycerol Biosynthesis TG(24:1(15Z)/18:2(9Z,12Z)/18:3(9Z,12Z,15Z)) (SMP0023979, PW024854)